TCA cycle VII (acetate-producers) in an organism or community that the file does not name
Subsystem of 180_genome (pavan-kumar-s/community_modelling), a genome-scale metabolic model of an organism or community that the file does not name. It holds 9 reactions and 4 genes.

- H2O + Acetyl-CoA + Oxaloacetate => H+ + CoA + Citrate in the cytosol. acetyl-CoA:oxaloacetate C-acetyltransferase (thioester-hydrolysing) (EC 2.3.3.16, 2.3.3.1, 4.1.3.7), encoded by NODE_1_97380_98741 or NODE_1_611161_609512.
- Citrate <=> Isocitrate in the cytosol. citrate hydroxymutase (EC 4.2.1.3, 4.2.1.4), encoded by NODE_1_1392746_1390590.
- Isocitrate <=> H2O + cis-Aconitate in the cytosol. isocitrate hydro-lyase (cis-aconitate-forming) (EC 4.2.1.3, 4.2.1.4), encoded by NODE_1_1392746_1390590.
- Citrate <=> H2O + cis-Aconitate in the cytosol. citrate hydro-lyase (cis-aconitate-forming) (EC 4.2.1.3, 4.2.1.4), encoded by NODE_1_1392746_1390590.
- D-threo-Isocitric acid <=> H2O + cis-Aconitate in the cytosol. isocitrate hydro-lyase (cis-aconitate-forming) (EC 4.2.1.3, 4.2.1.4), encoded by NODE_1_1392746_1390590.
- D-erythro-Isocitric acid <=> H2O + cis-Aconitate in the cytosol. isocitrate hydro-lyase (cis-aconitate-forming) (EC 4.2.1.3, 4.2.1.4), encoded by NODE_1_1392746_1390590.
- Citrate <=> D-threo-Isocitric acid in the cytosol. citrate hydroxymutase (EC 4.2.1.3, 4.2.1.4), encoded by NODE_1_1392746_1390590.
- Citrate <=> D-erythro-Isocitric acid in the cytosol. citrate hydroxymutase (EC 4.2.1.3, 4.2.1.4), encoded by NODE_1_1392746_1390590.
- Acetyl-CoA + Succinate <=> Acetate + Succinyl-CoA in the cytosol. RXN-8807 (EC 2.8.3.18), encoded by NODE_1_586417_585131.